Peptidoglycan biosynthesis in Helicobacter pylori oki112
Subsystem of 1382921.3 (emmamglass/PATHGENN), a genome-scale metabolic model of Helicobacter pylori oki112. It holds 6 reactions and 7 genes.
The model file names no subsystems; reactions are grouped by the subsystem or pathway that their identifiers have in BiGG, VMH, KEGG or MetaCyc, so a group may be only a fragment of its pathway.
Gene identifiers with a prefix, such as slac:SKTS_14590, appear to be sequence matches in KEGG and can belong to other species.

- UDP-N-acetylmuramoyl-L-alanyl-D-glutamyl-L-lysine + ATP + Ala-Ala ⇌ UDP-N-acetylmuramoyl-L-alanyl-D-glutamyl-L-lysyl-D-alanyl-D-alanine + ADP + Phosphate + H+ in the cytosol. Udp-N-Acetylmuramoyl-L-Alanyl-D-Glutamyl-L-Lysine:Alanyl-D-Alanine Ligase (Adp-Forming) (EC 6.3.2.10), encoded by slac:SKTS_14590 or hpyc:HPOKI112_03345 or hmo:HM1_1592.
- Bactoprenyl diphosphate + H2O → Phosphate + 2 H+ + Undecaprenylphosphate in the cytosol. Undecaprenyl-diphosphate phosphohydrolase (EC 3.6.1.27), encoded by hcm:HCD_02085 or hpyc:HPOKI112_02770.
- Undecaprenylphosphate + UDPMurAc(oyl-L-Ala-D-gamma-Glu-L-Lys-D-Ala-D-Ala) ⇌ MurAc(oyl-L-Ala-D-gamma-Glu-L-Lys-D-Ala-D-Ala)-diphospho- undecaprenol + UMP in the cytosol. Udpmurac(Oyl-L-Ala-D-Gamma-Glu-L-Lys-D-Ala-D-Ala):Undecaprenyl-Phosphate Phospho-N-Acetylmuramoyl-Pentapeptide-Transferase (EC 2.7.8.13), encoded by heb:U063_0801.
- Undecaprenylphosphate + UDP-N-acetylmuramoyl-L-alanyl-D-glutamyl-6-carboxy-L-lysyl-D-alanyl- D-alanine ⇌ UMP + Undecaprenyl-diphospho-N-acetylmuramoyl-L-alanyl-D-glutamyl-meso-2-6-diaminopimeloyl-D-alanyl-D-alanine in the cytosol. Udp-N-Acetylmuramoyl-L-Alanyl-Gamma-D-Glutamyl-Meso-2,6-Diaminopimeloyl-D-Alanyl-D-Alanine:Undecaprenyl-Phosphate Phospho-N-Acetylmuramoyl-Pentapeptide-Transferase (EC 2.7.8.13), encoded by heb:U063_0801.
- Undecaprenyl-diphospho-N-acetylmuramoyl-L-alanyl-D-glutamyl-meso-2-6-diaminopimeloyl-D-alanyl-D-alanine + UDP-N-acetylglucosamine ⇌ Undecaprenyl-diphospho-N-acetylmuramoyl--N-acetylglucosamine-L-ala-D-glu-meso-2-6-diaminopimeloyl-D-ala-D-ala + UDP in the cytosol. Udp-N-Acetyl-D-Glucosamine:Undecaprenyl-Diphospho-N-Acetylmuramoyl-L-Alanyl-Gamma-D-Glutamyl-Meso-2,6-Diaminopimeloyl-D-Alanyl-D-Alanine 4-Beta-N-Acetylglucosaminlytransferase (EC 2.4.1.227), encoded by hpyc:HPOKI112_06115.
- MurAc(oyl-L-Ala-D-gamma-Glu-L-Lys-D-Ala-D-Ala)-diphospho- undecaprenol + UDP-N-acetylglucosamine ⇌ Undecaprenyl-diphospho-N-acetylmuramoyl-(N-acetylglucosamine)-L-alanyl-gamma-D-glutamyl-L-lysyl-D-alanyl-D-alanine + UDP in the cytosol. Udp-N-Acetyl-D-Glucosamine:N-Acetyl-Alpha-D-Muramyl(Oyl-L-Ala-Gamma-D-Glu-L-Lys-D-Ala-D-Ala)-Diphosphoundecaprenol 4-Beta-N-Acetylglucosaminlytransferase (EC 2.4.1.227), encoded by hpyc:HPOKI112_06115.

Genes: slac:SKTS_14590, hpyc:HPOKI112_03345, hmo:HM1_1592, hpyc:HPOKI112_06115, heb:U063_0801, hcm:HCD_02085, hpyc:HPOKI112_02770